Riboflavin metabolism in Dialister invisus DSM 15470
Subsystem of 592028.3 (emmamglass/ProbioticsAndWomensHealth), a genome-scale metabolic model of Dialister invisus DSM 15470. It holds 9 reactions and 9 genes.
The model file names no subsystems; reactions are grouped by the subsystem or pathway that their identifiers have in BiGG, VMH, KEGG or MetaCyc, so a group may be only a fragment of its pathway.
The model names genes by KEGG entries, such as dho:Dia5BBH33_11710. These are probably homologs, not this organism's own genes.

1. 5-Amino-6-(5-Phosphoribitylamino)Uracil:Nadp+ 1'-Oxidoreductase (rxn33143_c), EC 1.1.1.193
   5-Amino-6--5-phosphoribitylaminouracil + NADP <=> NADPH + H+ + 5-Amino-6--5-phosphoribosylaminouracil  (cytosol)
   Genes: dho:Dia5BBH33_11710

2. 5-amino-6-(5-phosphoribitylamino)uracil phosphatase (rxn31834_c), EC 3.1.3.-, 3.1.3.104
   H2O + 5-Amino-6--5-phosphoribitylaminouracil => 4--1-D-Ribitylamino-5-aminouracil + Phosphate  (cytosol)
   Genes: vil:CFK37_10160 or vat:B7L28_00140 or dho:Dia5BBH33_04970

3. 5-amino-6-(D-ribitylamino)uracil butanedionetransferase (rxn32021_c), EC 2.5.1.78
   3-4-dihydroxy-2-butanone4-phosphate + 4--1-D-Ribitylamino-5-aminouracil => 6-7-Dimethyl-8--1-D-ribityllumazine + 2 H2O + Phosphate + H+  (cytosol)
   Genes: dho:Dia5BBH33_11680

4. 6,7-Dimethyl-8-(1-D-ribityl)lumazine:6,7-dimethyl-8-(1-D-ribityl) (rxn32591_c), EC 2.5.1.9
   H+ + 2 6-7-Dimethyl-8--1-D-ribityllumazine => Riboflavin + 4--1-D-Ribitylamino-5-aminouracil  (cytosol)
   Genes: dho:Dia5BBH33_11700

5. ATP:riboflavin 5'-phosphotransferase (rxn32424_c), EC 2.7.1.26
   Riboflavin + ATP <=> ADP + FMN  (cytosol)
   Genes: sbr:SY1_23010 or dho:Dia5BBH33_03000

6. ATP:FMN adenylyltransferase (rxn33129_c), EC 2.7.7.2
   ATP + FMN => PPi + FAD  (cytosol)
   Genes: sbr:SY1_23010 or dho:Dia5BBH33_03000

7. 3,4-Dihydroxy-2-butanone 4-phosphate synthase (rxn32814_c), EC 4.1.99.12
   D-Ribulose5-phosphate => Formate + H+ + 3-4-dihydroxy-2-butanone4-phosphate  (cytosol)
   Genes: dho:Dia5BBH33_11690

8. GTP 7,8-8,9-dihydrolase (diphosphate-forming) (rxn32287_c), EC 3.5.4.25
   3 H2O + GTP => PPi + Formate + 3 H+ + 2,5-Diamino-6-(5'-phosphoribosylamino)-4-pyrimidineone  (cytosol)
   Genes: dho:Dia5BBH33_11690

9. 2,5-Diamino-6-hydroxy-4-(5-phosphoribosylamino)-pyrimidine 2-aminohydrolase (rxn32932_c), EC 3.5.4.26
   2,5-Diamino-6-(5'-phosphoribosylamino)-4-pyrimidineone + H2O + H+ => 5-Amino-6--5-phosphoribosylaminouracil + NH3  (cytosol)
   Genes: dho:Dia5BBH33_11710